iCW773_gpr_uniprot (tibbdc/ecCGL1), a genome-scale metabolic model of Corynebacterium glutamicum ATCC 13032: subsystems with one or two reactions
The model file names no subsystems; reactions are grouped by the subsystem or pathway that their identifiers have in BiGG, VMH, KEGG or MetaCyc, so a group may be only a fragment of its pathway.

1. betaine-aldehyde dehydrogenase, EC 1.2.1.8
   Betaine aldehyde + H2O + NAD+ => Glycine betaine + 2 H+ + NADH  (cytosol)
   Genes: CGL_RS02755
Subsystem: Glycine, serine and threonine metabolism

1. betaine-aldehyde dehydrogenase, EC 1.2.1.8
   Betaine aldehyde + H2O + NADP+ => Glycine betaine + 2 H+ + NADPH  (cytosol)
   Genes: CGL_RS02755
Subsystem: Alternate Carbon and Nitrogen source, Amines and Polyamines Metabolism

1. HCO3 equilibration reaction, EC 4.2.1.1
   CO2 + H2O <=> H+ + Bicarbonate  (cytosol)
   Genes: CGL_RS13315
Subsystem: Butanoate metabolism

1. sulfite reductase (NADPH2), EC 1.8.2.2
   5 H+ + 3 NADPH + Sulfite => 3 H2O + Hydrogen sulfide + 3 NADP+  (cytosol)
   Genes: CGL_RS14030 and CGL_RS14035
Subsystem: Sulfur metabolism

1. Biotin carboxylase, EC 6.3.4.14, 6.4.1.1
   ATP + Holo-[carboxylase] + CO2 + H2O => ADP + carboxybiotin-carboxyl-carrier protein + 2 H+ + Phosphate  (cytosol)
Subsystem: Fatty acid biosynthesis

1. glycerate kinase, EC 2.7.1.31
   ATP + (R)-Glycerate => 3-Phospho-D-glycerate + ADP + H+  (cytosol)
   Genes: Cgl2081
Subsystem: Glyoxylate Metabolism

1. myo-inositol 1-phosphate synthase, EC 5.5.1.4
   D-Glucose 6-phosphate => 1D-myo-Inositol 3-phosphate  (cytosol)
   Genes: CGL_RS14930
Subsystem: Inositol phosphate metabolism

1. UDP-3-O-(3-hydroxymyristoyl)glucosamine acyltransferase, EC 2.3.1.119
   (R)-3-Hydroxytetradecanoyl-[acyl-carrier protein] + UDP-3-O-(3-hydroxytetradecanoyl)-D-glucosamine => acyl carrier protein + H+ + UDP-2,3-bis(3-hydroxytetradecanoyl)glucosamine  (cytosol)
   Genes: CGL_RS06955 or Cgl2254 or cg3050 or tmaT or CGL_RS14400
2. UDP-N-acetylglucosamine acyltransferase, EC 2.3.1.129
   (R)-3-Hydroxytetradecanoyl-[acyl-carrier protein] + UDP-N-acetyl-D-glucosamine <=> acyl carrier protein + UDP-3-O-(3-hydroxytetradecanoyl)-N-acetylglucosamine  (cytosol)
   Genes: CGL_RS06955 or Cgl2254 or cg3050 or tmaT or CGL_RS14400
Subsystem: Lipopolysaccharide Biosynthesis / Recycling

1. hydroxyacylglutathione hydrolase, EC 3.1.2.6
   H2O + (R)-S-Lactoylglutathione => Reduced glutathione + H+ + D-Lactate  (cytosol)
   Genes: Cgl0052
2. lactoylglutathione lyase, EC 4.4.1.5
   Reduced glutathione + Methylglyoxal => (R)-S-Lactoylglutathione  (cytosol)
   Genes: CGL_RS04715
Subsystem: Methylglyoxal Metabolism

1. N-Acetyl-D-glucosamine(anhydrous)N-Acetylmuramyl-tetrapeptide amidase
   N-Acetyl-D-glucosamine(anhydrous)N-Acetylmuramyl-tetrapeptide + H2O => L-alanine-D-glutamate-meso-2,6-diaminoheptanedioate-D-alanine + N-Acetyl-D-glucosamine(anhydrous)N-Acetylmuramic acid  (cytosol)
   Genes: CGL_RS03430
Subsystem: Murein Recycling

1. adenylate kinase, EC 2.7.4.3
   ATP + dAMP <=> ADP + dADP  (cytosol)
   Genes: CGL_RS02805
Subsystem: Nucleotide Metabolism

1. nucleoside-triphosphatase (ATP), EC 3.6.1.15
   ATP + H2O => ADP + H+ + Phosphate  (cytosol)
2. ATP maintenance requirement, EC 3.6.1.15, 3.6.1.3, 3.6.1.5
   ATP + H2O => ADP + H+ + Phosphate  (cytosol)
Subsystem: Biomass and maintenance functions

1. catalase, EC 1.11.1.6
   2 Hydrogen peroxide => 2 H2O + O2  (cytosol)
   Genes: CGL_RS01350 Closed in the default model.
2. superoxide dismutase, EC 1.15.1.1
   2 H+ + 2 Superoxide anion => Hydrogen peroxide + O2  (cytosol)
   Genes: CGL_RS14560 Closed in the default model.
Subsystem: ROS Detoxification

1. polyphosphate kinase, EC 2.7.4.1
   ATP + Phosphate <=> ADP + Diphosphate  (cytosol)
Subsystem: Respiration